Rectum.out.p_ctg.gfa.seq.fa.len.circular.fa.122 (ParkinsonLab/ChickenGIT_modeling): L-lysine degradation X
Organism: an organism or community that the file does not name
4 reactions and 1 gene.

1. 3-aminopropanal:NAD+ oxidoreductase (rxn00653_c0), EC 1.2.1.19, 1.5.1.35
   2 H+ + NADH + beta-Alanine ⇌ H2O + NAD + 3-Aminopropanal  (cytosol)
   Genes: Rectum_out_p_ctg_gfa_seq_fa_len_circular_1019303_1017876

2. glutarate-semialdehyde:NAD+ oxidoreductase (rxn01729_c0), EC 1.2.1.20
   H2O + NAD + 5-Oxopentanoate ⇌ 2 H+ + NADH + Glutarate  (cytosol)
   Genes: Rectum_out_p_ctg_gfa_seq_fa_len_circular_1019303_1017876

3. 4-aminobutanal:NAD+ 1-oxidoreductase (rxn01851_c0), EC 1.2.1.19, 1.5.1.35
   H2O + NAD + 4-Aminobutanal → 2 H+ + NADH + GABA  (cytosol)
   Genes: Rectum_out_p_ctg_gfa_seq_fa_len_circular_1019303_1017876

4. 1-pyrroline dehydrogenase (rxn13788_c0), EC 1.2.1.19, 1.5.1.35
   2 H2O + NAD + 1-Pyrroline → 2 H+ + NADH + GABA  (cytosol)
   Genes: Rectum_out_p_ctg_gfa_seq_fa_len_circular_1019303_1017876